One subsystem of 267671.5 (emmamglass/PATHGENN), a genome-scale metabolic model of Leptospira interrogans serovar Copenhageni str. Fiocruz L1-130: 11 reactions and 8 genes.
The model file names no subsystems; reactions are grouped by the subsystem or pathway that their identifiers have in BiGG, VMH, KEGG or MetaCyc, so a group may be only a fragment of its pathway.
Identifiers like lil:LA_1147 are KEGG genes, often of other species, which seem to stand in for this genome's matching genes.

reaction | equation | compartment | EC | gene rule | PMID
3,4-Dihydroxy-2-butanone 4-phosphate synthase | D-Ribulose5-phosphate → 3-4-dihydroxy-2-butanone4-phosphate + Formate + H+ | cytosol | 4.1.99.12 | lil:LA_1147 | -
5-amino-6-(D-ribitylamino)uracil butanedionetransferase | 4--1-D-Ribitylamino-5-aminouracil + 3-4-dihydroxy-2-butanone4-phosphate → 2 H2O + Phosphate + H+ + 6-7-Dimethyl-8--1-D-ribityllumazine | cytosol | 2.5.1.78 | lic:LIC_10403 | -
6,7-Dimethyl-8-(1-D-ribityl)lumazine:6,7-dimethyl-8-(1-D-ribityl) | 2 6-7-Dimethyl-8--1-D-ribityllumazine + H+ → 4--1-D-Ribitylamino-5-aminouracil + Riboflavin | cytosol | 2.5.1.9 | lil:LA_1145 | -
ATP:riboflavin 5'-phosphotransferase | Riboflavin + ATP ⇌ FMN + ADP | cytosol | 2.7.1.26 | sbr:SY1_23010 or lic:LIC_10728 | -
ATP:FMN adenylyltransferase | ATP + FMN → PPi + FAD | cytosol | 2.7.7.2 | sbr:SY1_23010 or lic:LIC_10728 | -
GTP 7,8-8,9-dihydrolase (diphosphate-forming) | 3 H2O + GTP → PPi + Formate + 3 H+ + 2,5-Diamino-6-(5'-phosphoribosylamino)-4-pyrimidineone | cytosol | 3.5.4.25 | lil:LA_1147 | -
2,5-Diamino-6-(5-Phospho-D-Ribitylamino)Pyrimidin-4(3H)-One:Nad+ 1'-Oxidoreductase | 2,5-Diamino-6-(5'-phosphoribosylamino)-4-pyrimidineone + NADH + H+ ⇌ 2,5-diamino-6-ribitylamino-4(3H)-pyrimidinone 5'-phosphate + NAD | cytosol | 1.1.1.302 | lie:LIF_A3207 | -
2,5-Diamino-6-(5-Phospho-D-Ribitylamino)Pyrimidin-4(3H)-One:Nadp+ 1'-Oxidoreductase | NADPH + H+ + 2,5-Diamino-6-(5'-phosphoribosylamino)-4-pyrimidineone ⇌ NADP + 2,5-diamino-6-ribitylamino-4(3H)-pyrimidinone 5'-phosphate | cytosol | 1.1.1.302 | lie:LIF_A3207 | -
2,5-Diamino-6-hydroxy-4-(5-phosphoribosylamino)-pyrimidine 2-aminohydrolase | H2O + H+ + 2,5-Diamino-6-(5'-phosphoribosylamino)-4-pyrimidineone → 5-Amino-6--5-phosphoribosylaminouracil + NH3 | cytosol | 3.5.4.26 | lil:LA_1144 | -
5-Amino-6-(5-Phosphoribitylamino)Uracil:Nadp+ 1'-Oxidoreductase | NADP + 5-Amino-6--5-phosphoribitylaminouracil ⇌ NADPH + H+ + 5-Amino-6--5-phosphoribosylaminouracil | cytosol | 1.1.1.193 | lil:LA_1144 | -
5-amino-6-(5-phosphoribitylamino)uracil phosphatase | 5-Amino-6--5-phosphoribitylaminouracil + H2O → Phosphate + 4--1-D-Ribitylamino-5-aminouracil | cytosol | 3.1.3.-, 3.1.3.104 | bcoh:BC6307_04420 | -

Subsystem: Riboflavin metabolism